AGORA2 Staphylococcus epidermidis NIHLM067: Histidine metabolism
Organism: Staphylococcus epidermidis NIHLM067
13 reactions and 19 genes.

1. ATP phosphoribosyltransferase, EC 2.4.2.17
   ATP + 5-Phospho-alpha-D-ribose 1-diphosphate → Diphosphate + 1-(5-Phosphoribosyl)-ATP  (cytosol)
   Genes: 979203.3.136_1.peg or 979203.3.137_2.peg

2. phosphoribosyl-ATP pyrophosphatase, EC 3.6.1.31
   H2O + 1-(5-Phosphoribosyl)-ATP → H+ + Diphosphate + 1-(5-Phosphoribosyl)-AMP  (cytosol)
   Genes: 979203.3.130_5_4.peg

3. phosphoribosyl-AMP cyclohydrolase, EC 3.5.4.19
   H2O + 1-(5-Phosphoribosyl)-AMP → 1-(5-Phosphoribosyl)-5-[(5-phosphoribosylamino)methylideneamino]imidazole-4-carboxamide  (cytosol)
   Genes: 979203.3.130_5_4.peg

4. 1-(5-phosphoribosyl)-5-[(5-phosphoribosylamino)methylideneamino)imidazole-4-carboxamide isomerase, EC 5.3.1.16
   1-(5-Phosphoribosyl)-5-[(5-phosphoribosylamino)methylideneamino]imidazole-4-carboxamide ⇌ 5-[(5-phospho-1-deoxyribulos-1-ylamino)methylideneamino]-1-(5-phosphoribosyl)imidazole-4-carboxamide  (cytosol)
   Genes: 979203.3.132_6.peg

5. Imidazole-glycerol-3-phosphate synthase, EC 2.4.2.-
   L-glutamine + 5-[(5-phospho-1-deoxyribulos-1-ylamino)methylideneamino]-1-(5-phosphoribosyl)imidazole-4-carboxamide → 5-Amino-1-(5-Phospho-D-ribosyl)imidazole-4-carboxamide + D-erythro-1-(Imidazol-4-yl)glycerol 3-phosphate + L-glutamate + H+  (cytosol)
   Genes: 979203.3.133_7.peg

6. imidazoleglycerol-phosphate dehydratase, EC 4.2.1.19
   D-erythro-1-(Imidazol-4-yl)glycerol 3-phosphate → H2O + 3-(Imidazol-4-yl)-2-oxopropyl phosphate  (cytosol)
   Genes: 979203.3.134_8.peg

7. formimidoylglutamase, EC 3.5.3.8
   N-Formimidoyl-L-glutamate + H2O + H+ → Formamide + L-glutamate  (cytosol)
   Genes: HMPREF9991_RS00635 or HMPREF9991_RS01855

8. histidinol dehydrogenase, EC 1.1.1.23
   H2O + L-Histidinol + 2 NAD+ → 3 H+ + L-histidine + 2 NADH  (cytosol)
   Genes: 979203.3.135_15.peg

9. L-histidinol:NAD+ oxidoreductase
   L-Histidinol + NAD+ ⇌ H+ + L-Histidinal + NADH  (cytosol)
   Genes: (HMPREF9991_RS10540 or WP_002495316.1) or (WP_002495316.1 or HMPREF9991_RS10540)

10. L-histidinal:NAD+ oxidoreductase
   H2O + L-Histidinal + NAD+ → 2 H+ + L-histidine + NADH  (cytosol)
   Genes: (HMPREF9991_RS10540 or WP_002495316.1) or (WP_002495316.1 or HMPREF9991_RS10540)

11. Imidazole Acetaldeyde Dehydrogenase, EC 1.2.1.3
   H2O + imidazole-4-acetaldehyde + NAD+ → 2 H+ + imidazol-4-ylacetate + NADH  (cytosol)
   Genes: HMPREF9991_RS02235 or EQW00_RS04095 [WP_001832742.1] or aldA [WP_002456035.1] or EQW00_RS02325 [WP_002438147.1] or HMPREF9991_RS03750 or EQW00_RS04705 [WP_001830423.1]

12. iad[c] amidohydrolase, EC 3.5.1.4
   H2O + Indole-3-acetamide → indole-3-acetate + Ammonium  (cytosol)
   Genes: HMPREF9991_RS03615

13. N-Formyl-L-aspartate amidohydrolase
   H2O + N-Formyl-L-aspartate ⇌ L-aspartate + Formate  (cytosol)
   Genes: HMPREF9991_RS03760